# Histidine metabolism - Bordetella bronchiseptica MO149
KEGG pathway bbm00340
Organism: Bordetella bronchiseptica MO149 (Prokaryotes > Bacteria > Betaproteobacteria > Bordetella)
Genes are placed on KEGG's reference pathway by orthology. The organism may not use every step.
Class: Metabolism > Amino acid metabolism

[Histidine biosynthesis, PRPP => histidine (module M00026, complete in this genome)]
1) 5-Phospho-alpha-D-ribose 1-diphosphate <=> 1-(5-Phospho-D-ribosyl)-ATP. 1-(5-Phospho-D-ribosyl)-ATP + Diphosphate <=> ATP + 5-Phospho-alpha-D-ribose 1-diphosphate (R01071, EC 2.4.2.17). Catalysed by ATP phosphoribosyltransferase: hisG (BN115_4522); ATP phosphoribosyltransferase regulatory subunit: BN115_1985.
2) 1-(5-Phospho-D-ribosyl)-ATP => Phosphoribosyl-AMP. 1-(5-Phospho-D-ribosyl)-ATP + H2O <=> Phosphoribosyl-AMP + Diphosphate (R04035, EC 3.6.1.31). Catalysed by phosphoribosyl-ATP pyrophosphohydrolase: hisE (BN115_4530).
3) Phosphoribosyl-AMP => 5-(5-Phospho-D-ribosylaminoformimino)-1-(5-phosphoribosyl)-imidazole-4-carboxamide. Phosphoribosyl-AMP + H2O <=> 5-(5-Phospho-D-ribosylaminoformimino)-1-(5-phosphoribosyl)-imidazole-4-carboxamide (R04037, EC 3.5.4.19). Catalysed by phosphoribosyl-AMP cyclohydrolase: hisI (BN115_4529).
4) 5-(5-Phospho-D-ribosylaminoformimino)-1-(5-phosphoribosyl)-imidazole-4-carboxamide <=> N-(5'-Phospho-D-1'-ribulosylformimino)-5-amino-1-(5''-phospho-D-ribosyl)-4-imidazolecarboxamide (R04640, EC 5.3.1.16). Catalysed by phosphoribosylformimino-5-aminoimidazole carboxamide ribotide isomerase: hisA (BN115_4527).
5) N-(5'-Phospho-D-1'-ribulosylformimino)-5-amino-1-(5''-phospho-D-ribosyl)-4-imidazolecarboxamide => D-erythro-1-(Imidazol-4-yl)glycerol 3-phosphate. N-(5'-Phospho-D-1'-ribulosylformimino)-5-amino-1-(5''-phospho-D-ribosyl)-4-imidazolecarboxamide + L-Glutamine <=> D-erythro-1-(Imidazol-4-yl)glycerol 3-phosphate + 1-(5'-Phosphoribosyl)-5-amino-4-imidazolecarboxamide + L-Glutamate (R04558, EC 4.3.2.10). Catalysed by imidazole glycerol-phosphate synthase subunit HisF: hisF (BN115_4528); imidazole glycerol-phosphate synthase subunit HisH: hisH (BN115_4526).
6) D-erythro-1-(Imidazol-4-yl)glycerol 3-phosphate => 3-(Imidazol-4-yl)-2-oxopropyl phosphate. D-erythro-1-(Imidazol-4-yl)glycerol 3-phosphate <=> 3-(Imidazol-4-yl)-2-oxopropyl phosphate + H2O (R03457, EC 4.2.1.19). Catalysed by imidazoleglycerol-phosphate dehydratase: hisB (BN115_4525).
7) 3-(Imidazol-4-yl)-2-oxopropyl phosphate <=> L-Histidinol phosphate. L-Histidinol phosphate + 2-Oxoglutarate <=> 3-(Imidazol-4-yl)-2-oxopropyl phosphate + L-Glutamate (R03243, EC 2.6.1.9). Catalysed by histidinol-phosphate aminotransferase: hisC (BN115_4524), hisC (BN115_1980).
8) L-Histidinol phosphate => L-Histidinol. Reaction R03013. No gene is listed for this step.
9) L-Histidinol => L-Histidinal. L-Histidinol + NAD+ <=> L-Histidinal + NADH + H+ (R03012, EC 1.1.1.23). Catalysed by histidinol dehydrogenase: hisD (BN115_4523).
10) L-Histidinal => L-Histidine. L-Histidinal + H2O + NAD+ <=> L-Histidine + NADH + H+ (R01163, EC 1.1.1.23). Catalysed by histidinol dehydrogenase: hisD.

[Further reactions]
- N-Formimino-L-glutamate => L-Glutamate. N-Formimino-L-glutamate + H2O <=> L-Glutamate + Formamide (R02285, EC 3.5.3.8). Catalysed by formiminoglutamase: BN115_2478.
- N-Formyl-L-glutamate => L-Glutamate. N-Formyl-L-glutamate + H2O <=> Formate + L-Glutamate (R00525, EC 3.5.1.68). Catalysed by N-formylglutamate deformylase: BN115_0613, hutG (BN115_4409), BN115_1261.
- L-Histidine => Hercynine. L-Histidine + 3 S-Adenosyl-L-methionine + H+ <=> Hercynine + 3 S-Adenosyl-L-homocysteine (R01169, EC 2.1.1.44). Catalysed by L-histidine Nalpha-methyltransferase: BN115_3068.
- Imidazole-4-acetaldehyde => Imidazole-4-acetate. Imidazole-4-acetaldehyde + NAD+ + H2O <=> Imidazole-4-acetate + NADH + H+ (R04065, EC 1.2.1.3). Catalysed by aldehyde dehydrogenase (NAD+): BN115_4622, BN115_0718.

[Modules complete in this genome]
- Histidine biosynthesis, PRPP => histidine (M00026)
